Biotin metabolism in Acinetobacter baumannii strain 557600.4
Subsystem of iCN718 strain model 557600.4, a genome-scale metabolic model of Acinetobacter baumannii strain 557600.4. It holds 6 reactions and 5 genes.

- L-Alanine + H+ + Pimeloyl-CoA <=> 8-Amino-7-oxononanoate + CO2 + CoA in the cytosol. 8-amino-7-oxononanoate synthase (EC 2.3.1.47), encoded by ABAYE3003.
- 8-Amino-7-oxononanoate + S-Adenosyl-L-methionine <=> S-Adenosyl-4-methylthio-2-oxobutanoate + 7,8-Diaminononanoate in the cytosol. Adenosylmethionine-8-amino-7-oxononanoate transaminase (EC 2.6.1.62), encoded by ABAYE3004.
- ATP C10H12N5O13P3 + CO2 + 7,8-Diaminononanoate => ADP C10H12N5O10P2 + Dethiobiotin + 3 H+ + Phosphate in the cytosol. Dethiobiotin synthase (EC 6.3.3.3), encoded by ABAYE3001.
- Dethiobiotin + 2 Sulfur => Biotin + Hydrogen sulfide in the cytosol. Biotin synthase (EC 2.8.1.6), encoded by ABAYE2129.
- ATP C10H12N5O13P3 + Biotin + H+ => Biotinyl 5 AMP C20H27N7O9PS + Diphosphate in the cytosol. Biotin acetyl CoA carboxylase ligase (EC 6.2.1.11, 6.3.4.10, 6.3.4.11), encoded by ABAYE3015.
- Apo carboxylase + Biotinyl 5 AMP C20H27N7O9PS + Holo carboxylase => AMP C10H12N5O7P in the cytosol. BACCL2, encoded by ABAYE3015.

Genes: ABAYE3003, ABAYE3004, ABAYE3001, ABAYE2129, ABAYE3015